A KEGG organism pathway
Organism: Yersinia pseudotuberculosis 1 (Prokaryotes > Bacteria > Enterobacteria > Yersinia)
Projected from a reference pathway through KEGG orthologs, so not all of it need apply to this organism.

Reactions:
L-Glutamate => L-Glutamyl 5-phosphate. ATP + L-Glutamate <=> ADP + L-Glutamyl 5-phosphate (R00239, EC 2.7.2.11). Catalysed by glutamate 5-kinase: proB (BZ23_426).
L-Glutamyl 5-phosphate => L-Glutamate 5-semialdehyde. L-Glutamate 5-semialdehyde + Orthophosphate + NADP+ <=> L-Glutamyl 5-phosphate + NADPH + H+ (R03313, EC 1.2.1.41). Catalysed by glutamate-5-semialdehyde dehydrogenase: proA (BZ23_427).

Name of this pathway: Carbapenem biosynthesis - Yersinia pseudotuberculosis 1
KEGG pathway ypc00332
Class: Metabolism > Biosynthesis of other secondary metabolites

Carbapenems are broad-spectrum beta-lactam antibiotics, which are often considered as the antibiotics of last resort. A naturally occurring carbapenem, thienamycin, was first discovered in Streptomyces cattleya. This diagram shows how a simple carbapenem, carbapenem-3-carboxylate, is synthesized from malonyl-CoA and pyrroline-5-carboxylate. For structurally complex carbapenems, such as thienamycin, olivanic acid, epi-thienamycin and carbapenems of the OA-6129 group, uncertainty remains about the mechanism and timing for the inversion of the C-5 carbapenam bridgehead, the desaturation of the C-2/C-3 bond and the attachment of the C-2 and C-6 side chains.
